Cardiolipin Biosynthesis CL(14:0/i-16:0/18:0/21:0) (SMP0277983)

Organism: Mus musculus
Category: Metabolite Pathway / Metabolic

Description
Cardiolipin (CL) is an important component of the inner mitochondrial membrane where it constitutes about 20% of the total lipid composition. It is essential for the optimal function of numerous enzymes that are involved in mitochondrial energy metabolism (Wikipedia). Cardiolipin biosynthesis occurs mainly in the mitochondria, but there also exists an alternative synthesis route for CDP-diacylglycerol that takes place in the endoplasmic reticulum. This second route may supplement this pathway. All membrane-localized enzymes are coloured dark green in the image. First, dihydroxyacetone phosphate (or glycerone phosphate) from glycolysis is used by the cytosolic enzyme glycerol-3-phosphate dehydrogenase [NAD(+)] to synthesize sn-glycerol 3-phosphate. Second, the mitochondrial outer membrane enzyme glycerol-3-phosphate acyltransferase esterifies an acyl-group to the sn-1 position of sn-glycerol 3-phosphate to form 1-acyl-sn-glycerol 3-phosphate (lysophosphatidic acid or LPA). Third, the enzyme 1-acyl-sn-glycerol-3-phosphate acyltransferase converts LPA into phosphatidic acid (PA or 1,2-diacyl-sn-glycerol 3-phosphate) by esterifying an acyl-group to the sn-2 position of the glycerol backbone. PA is then transferred to the inner mitochondrial membrane to continue cardiolipin synthesis. Fourth, magnesium-dependent phosphatidate cytidylyltransferase catalyzes the conversion of PA into CDP-diacylglycerol. Fifth, CDP-diacylglycerol--glycerol-3-phosphate 3-phosphatidyltransferase synthesizes phosphatidylglycerophosphate (PGP). Sixth, phosphatidylglycerophosphatase and protein-tyrosine phosphatase dephosphorylates PGP to form phosphatidylglycerol (PG). Last, cardiolipin synthase catalyzes the synthesis of cardiolipin by transferring a phosphatidyl group from a second CDP-diacylglycerol to PG. It requires a divalent metal cation cofactor.

References
PMID 3027100, PMID 3755721, PMID 3015943, PMID 1721057, PMID 16682971, PMID 16141072